PST_pao1_temp_biomass_v4 (gregmedlock/psy_recon): beta-Alanine metabolism
Organism: an organism or community that the file does not name
3 reactions and 4 genes.
The model file names no subsystems; reactions are grouped by the subsystem or pathway that their identifiers have in BiGG, VMH, KEGG or MetaCyc, so a group may be only a fragment of its pathway.

1. 3-Oxopropanoate:NAD+ oxidoreductase (decarboxylating, CoA-acetylating) (rxn00501_c0), EC 1.2.1.18, 1.2.1.27
   NAD + CoA + 3-Oxopropanoate ⇌ NADH + CO2 + Acetyl-CoA  (cytosol)
   Genes: PSPTO_0782 or PSPTO_0775

2. L-Alanine:3-oxopropanoate aminotransferase (rxn00656_c0), EC 2.6.1.18
   L-Alanine + 3-Oxopropanoate ⇌ Pyruvate + beta-Alanine  (cytosol)
   Genes: PSPTO_0774

3. (R)-Pantoate:beta-alanine ligase (AMP-forming) (rxn01791_c0), EC 6.3.2.1
   ATP + beta-Alanine + Pantoate → PPi + AMP + 2 H+ + PAN  (cytosol)
   Genes: PSPTO_0960